One subsystem of iMG746.kb.fix (nidhi112000/iMG746), a genome-scale metabolic model of an organism or community that the file does not name: 14 reactions and 13 genes.
The model file names no subsystems; reactions are grouped by the subsystem or pathway that their identifiers have in BiGG, VMH, KEGG or MetaCyc, so a group may be only a fragment of its pathway.

1. D-Glycerate:NADP+ 2-oxidoreductase, EC 1.1.1.79, 1.1.1.81
   H+ + NADPH + Hydroxypyruvate → Glycerate + NADP  (cytosol)
   Genes: MBAR_RS11760
   Rhea 18659, 18660; KEGG R01392; MetaNetX MNXR100336, MNXR141873

2. D-Glycerate:NAD+ 2-oxidoreductase, EC 1.1.1.26, 1.1.1.29, 1.1.1.81
   H+ + NADH + Hydroxypyruvate → Glycerate + NAD  (cytosol)
   Genes: MBAR_RS11760
   Rhea 17907; KEGG R01388; MetaNetX MNXR141813, MNXR100325

3. dihydrolipoylprotein:NAD+ oxidoreductase, EC 1.8.1.4
   NAD + Dihydrolipolprotein → H+ + NADH + Lipoylprotein  (cytosol)
   Genes: MBAR_RS14300
   KEGG R03815; MetaNetX MNXR100069

4. L-Homoserine:NADP+ oxidoreductase, EC 1.1.1.3
   L-Homoserine + NADP ⇌ L-Aspartate4-semialdehyde + H+ + NADPH  (cytosol)
   Genes: MBAR_RS10080
   Rhea 15759, 15764; KEGG R01775; MetaNetX MNXR100734

5. L-Homoserine:NAD+ oxidoreductase, EC 1.1.1.3
   L-Homoserine + NAD ⇌ L-Aspartate4-semialdehyde + H+ + NADH  (cytosol)
   Genes: MBAR_RS10080
   Rhea 15760; KEGG R01773; MetaNetX MNXR100735

6. ATP:L-aspartate 4-phosphotransferase, EC 2.7.2.4
   L-Aspartate + ATP → 4-Phospho-L-aspartate + ADP  (cytosol)
   Genes: MBAR_RS04635
   Rhea 23779; KEGG R00480; MetaNetX MNXR96085

7. Aspartate-semialdehyde dehydrogenase, EC 1.2.1.11
   4-Phospho-L-aspartate + H+ + NADPH → L-Aspartate4-semialdehyde + NADP + Phosphate  (cytosol)
   Genes: MBAR_RS04125
   KEGG R02291

8. ATP:L-homoserine O-phosphotransferase, EC 2.7.1.39
   ATP + L-Homoserine → ADP + H+ + O-Phospho-L-homoserine  (cytosol)
   Rhea 13988; KEGG R01771; MetaNetX MNXR100737

9. O-phospho-L-homoserine phosphate-lyase (adding water;L-threonine-forming), EC 4.2.99.2, 4.2.3.1
   H2O + O-Phospho-L-homoserine → Phosphate + L-Threonine  (cytosol)
   Genes: MBAR_RS18750 and MBAR_RS10875
   Rhea 10843, 10841; KEGG R01466; MetaNetX MNXR104846

10. L-threonine acetaldehyde-lyase (glycine-forming), EC 4.1.2.5
   L-Threonine ⇌ Acetaldehyde + Glycine  (cytosol)
   Genes: MBAR_RS12300
   Rhea 19626, 19628; KEGG R00751; MetaNetX MNXR104833

11. 3-Phospho-D-glycerate:NAD+ 2-oxidoreductase, EC 1.1.1.95
   3-Phosphoglycerate + NAD → 3-Phosphonooxypyruvate + H+ + NADH  (cytosol)
   Genes: MBAR_RS07655
   Rhea 12644; KEGG R01513; MetaNetX MNXR132639, MNXR102527

12. 3-Phosphoserine:2-oxoglutarate aminotransferase, EC 2.6.1.52
   3-Phosphonooxypyruvate + L-Glutamate → 2-Oxoglutarate + phosphoserine  (cytosol)
   Genes: MBAR_RS06945
   Rhea 14332; KEGG R04173; MetaNetX MNXR103225

13. O-phospho-L-serine phosphohydrolase, EC 3.1.3.3
   H2O + phosphoserine → Phosphate + L-Serine  (cytosol)
   Genes: MBAR_RS05875 and MBAR_RS05870 and MBAR_RS08475
   Rhea 24874, 21211; KEGG R00582; MetaNetX MNXR103260

14. threonine aldolase, EC 2.1.2.1
   L-Serine + Tetrahydrofolate → Glycine + H2O + 5-10-Methylenetetrahydrofolate  (cytosol)
   Genes: MBAR_RS12300
   KEGG R00945

Subsystem: Glycine, serine and threonine metabolism